Organism: Rattus norvegicus
Category: Metabolic

## Summary
A triglyceride (TG, triacylglycerol, TAG, or triacylglyceride) is an ester derived from glycerol and three fatty acids. Triglycerides are the main constituents of body fat in humans and other animals, as well as vegetable fat. They are also present in the blood to enable the bidirectional transference of adipose fat and blood glucose from the liver, and are a major component of human skin oils (Wikipedia). De novo biosynthesis of triglycerides is also known as the phosphatidic acid pathway, and it is mainly associated with the liver and adipose tissue. All membrane-localized enzymes are coloured dark green in the image. First, dihydroxyacetone phosphate (or glycerone phosphate) from glycolysis is used by the cytosolic enzyme glycerol-3-phosphate dehydrogenase [NAD(+)] to synthesize sn-glycerol 3-phosphate. Second, the mitochondrial outer membrane enzyme glycerol-3-phosphate acyltransferase esterifies an acyl-group to the sn-1 position of sn-glycerol 3-phosphate to form 1-acyl-sn-glycerol 3-phosphate (lysophosphatidic acid or LPA). The next three steps are localized to the endoplasmic reticulum membrane. The enzyme 1-acyl-sn-glycerol-3-phosphate acyltransferase converts LPA into phosphatidic acid (1,2-diacyl-sn-glycerol 3-phosphate) by esterifying an acyl-group to the sn-2 position of the glycerol backbone. Next, magnesium-dependent phosphatidate phosphatase catalyzes the conversion of phosphatidic acid into diacylglycerol. Last, the enzyme diacylglycerol O-acyltransferase synthesizes triacylglycerol from diacylglycerol and a fatty acyl-CoA.

## Proteins
Glycerol-3-phosphate dehydrogenase [NAD(+)] (Gpd1l, D3ZAP9); Glycerol-3-phosphate acyltransferase 2, mitochondrial (Gpat2, D3ZI76); 1-acylglycerol-3-phosphate O-acyltransferase 1; Lipin 2; Diacylglycerol O-acyltransferase 1 (Dgat1, Q9ERM3)

## Metabolites
Coenzyme A; DG(19:0/i-24:0/0:0); Dihydroxyacetone phosphate; Glycerol 3-phosphate; Hydrogen Ion; Isononadecanoyl-CoA; Isotetracosanoyl-CoA; LPA(19:0/0:0); NAD; NADH; Nonadecanoyl-CoA; PA(19:0/i-24:0); Phosphate; TG(19:0/i-24:0/i-19:0); Water

## Reactions
1. NADH + Dihydroxyacetone phosphate + Hydrogen Ion => NAD + Glycerol 3-phosphate; enzyme: Glycerol-3-phosphate dehydrogenase [NAD(+)], cytoplasmic (Gpd1l)
2. Nonadecanoyl-CoA + Glycerol 3-phosphate => Coenzyme A + LPA(19:0/0:0); enzyme: Glycerol-3-phosphate acyltransferase 2, mitochondrial (Gpat2)
3. Transport: LPA(19:0/0:0) [Mitochondrial Outer Membrane] => LPA(19:0/0:0) [Endoplasmic Reticulum Membrane]
4. Isotetracosanoyl-CoA + LPA(19:0/0:0) => Coenzyme A + PA(19:0/i-24:0); enzyme: 1-acylglycerol-3-phosphate O-acyltransferase 1
5. Water + PA(19:0/i-24:0) => DG(19:0/i-24:0/0:0) + Phosphate; enzyme: Lipin 2
6. DG(19:0/i-24:0/0:0) + Isononadecanoyl-CoA => Coenzyme A + TG(19:0/i-24:0/i-19:0); enzyme: Diacylglycerol O-acyltransferase (Dgat1)

## Linked pathways
Glycolysis via Dihydroxyacetone phosphate

Pathway: De Novo Triacylglycerol Biosynthesis TG(19:0/i-24:0/i-19:0) (SMP0105378, PW106419)